AGORA2 Lactococcus lactis subsp lactis CV56: CoA synthesis
Organism: Lactococcus lactis subsp lactis CV56
9 reactions and 8 genes.
Reactions are grouped by the subsystem they have in other AGORA2 strains.

reaction | equation | compartment | EC | gene rule | PMID
acyl-carrier protein synthase | apoprotein + CoA → acyl carrier protein + H+ + adenosine 3,5-bismonophosphate(4-) | cytoplasm | 2.7.8.7 | CVCAS_RS04185 | -
2-dehydropantoate 2-reductase | 2-Dehydropantoate + H+ + NADPH → NADP+ + (R)-Pantoate | cytoplasm | 1.1.1.169 | 929102.3.1336.peg | -
Pantothenate Kinase | ATP + (R)-Pantothenate → D-4-Phosphopantothenate + ADP + H+ | cytoplasm | 2.7.1.33 | 929102.3.1404_7.peg | -
Phosphopantothenate-Cysteine Ligase | D-4-Phosphopantothenate + ATP + L-cysteine → N-((R)-4-Phosphopantothenoyl)-L-cysteine + AMP + H+ + Diphosphate | cytoplasm | 6.3.2.-, 6.3.2.5 | CVCAS_RS02600 | -
Phosphopantothenoylcysteine Decarboxylase | N-((R)-4-Phosphopantothenoyl)-L-cysteine + H+ → CO2 + Pantetheine 4-phosphate | cytoplasm | 4.1.1.36 | 929102.3.498.peg | -
Phosphopantetheine Adenylyltransferase (Ec 2.7.7.3) | ATP + H+ + Pantetheine 4-phosphate → Dephospho-CoA + Diphosphate | cytoplasm | - | 929102.3.2271_15.peg | -
Dephospho Coenzyme A Kinase | ATP + Dephospho-CoA → ADP + CoA + H+ | cytoplasm | 2.7.1.24 | 929102.3.579_12.peg | -
ATP:Pantothenate 4-Phosphotransferase | ATP + pantetheine ⇌ ADP + H+ + Pantetheine 4-phosphate | cytoplasm | 2.7.1.33 | 929102.3.1404_7.peg | -
(R)-4-Phosphopantothenate:L-Cysteine Ligase Ec:6.3.2.5 | D-4-Phosphopantothenate + CTP + L-cysteine → N-((R)-4-Phosphopantothenoyl)-L-cysteine + CMP + H+ + Diphosphate | cytoplasm | 6.3.2.5 | 929102.3.499.peg | -

Genes: CVCAS_RS04185, 929102.3.579_12.peg, 929102.3.1336.peg, 929102.3.1404_7.peg, 929102.3.498.peg, CVCAS_RS02600, 929102.3.2271_15.peg, 929102.3.499.peg